Oscillatoria-nigro-viridis (paromita98/RECONSTRUCTION-OF-GENOME-SCALE-METABOLIC-MODEL): stearate biosynthesis I (animals and fungi)
Organism: an organism or community that the file does not name
47 reactions.

1. Butanoate:CoA ligase (AMP-forming) (rxn00873_c0), EC 6.2.1.3
   ATP + CoA + Butyrate → PPi + H+ + AMP + Butyryl-CoA  (cytosol)

2. FACOAL140(ISO) (rxn05247_c0), EC 6.2.1.3
   ATP + CoA + fa1 → PPi + AMP + fa1coa  (cytosol)

3. FACOAL150(anteiso) (rxn05248_c0), EC 6.2.1.3
   ATP + CoA + fa4 → PPi + AMP + fa4coa  (cytosol)

4. FACOAL150(ISO) (rxn05249_c0), EC 6.2.1.3
   ATP + CoA + fa3 → PPi + AMP + fa3coa  (cytosol)

5. FACOAL160(ISO) (rxn05250_c0), EC 6.2.1.3
   ATP + CoA + fa6 → PPi + AMP + fa6coa  (cytosol)

6. FACOAL170(anteiso) (rxn05251_c0), EC 6.2.1.3
   ATP + CoA + fa12 → PPi + AMP + fa12coa  (cytosol)

7. FACOAL170(ISO) (rxn05252_c0), EC 6.2.1.3
   ATP + CoA + fa11 → PPi + AMP + fa11coa  (cytosol)

8. fatty-acid-CoA ligase (decanoate transport via vectoral Co-A coupling) (rxn08448_c0), EC 6.2.1.3
   ATP [cytosol] + CoA [cytosol] + H+ [extracellular space] + Decanoate [extracellular space] → PPi [cytosol] + 2 H+ [cytosol] + AMP [cytosol] + Decanoyl-CoA [cytosol]

9. decanoyl-CoA hydrolase (rxn08439_c0), EC 3.1.2.2
   H2O + Decanoyl-CoA → H+ + CoA + Decanoate  (cytosol)

10. fatty-acid--CoA ligase (decanoate), peroxisomal (rxn09453_c0), EC 6.2.1.3
   ATP + CoA + Decanoate → PPi + H+ + AMP + Decanoyl-CoA  (cytosol)

11. fatty-acid-CoA ligase (dodecanoate transport via vectoral Co-A coupling) (rxn08449_c0), EC 6.2.1.3
   ATP [cytosol] + CoA [cytosol] + H+ [extracellular space] + ddca [extracellular space] → PPi [cytosol] + 2 H+ [cytosol] + AMP [cytosol] + Lauroyl-CoA [cytosol]

12. lauroyl-CoA hydrolase (rxn08440_c0), EC 3.1.2.2
   H2O + Lauroyl-CoA → H+ + CoA + ddca  (cytosol)

13. acyl-coenzyme A ligase (rxn09452_c0), EC 6.2.1.3
   ATP + CoA + ddca → PPi + H+ + AMP + Lauroyl-CoA  (cytosol)

14. fatty-acid-CoA ligase (tetradecanoate transport via vectoral Co-A coupling) (rxn08450_c0), EC 6.2.1.3
   ATP [cytosol] + CoA [cytosol] + H+ [extracellular space] + Myristic acid [extracellular space] → PPi [cytosol] + 2 H+ [cytosol] + AMP [cytosol] + Myristoyl-CoA [cytosol]

15. myristoyl-CoA hydrolase (rxn08441_c0), EC 3.1.2.2
   H2O + Myristoyl-CoA → H+ + CoA + Myristic acid  (cytosol)

16. acyl-coenzyme A ligase (rxn05736_c0), EC 6.2.1.3
   ATP + CoA + Myristic acid → PPi + H+ + AMP + Myristoyl-CoA  (cytosol)

17. fatty-acid-CoA ligase (tetradecenoate transport via vectoral Co-A coupling) (rxn08451_c0), EC 6.2.1.3
   ATP [cytosol] + CoA [cytosol] + H+ [extracellular space] + tetradecenoate [extracellular space] → PPi [cytosol] + H+ [cytosol] + AMP [cytosol] + Tetradecenoyl-CoA [cytosol]

18. fatty-acid-CoA ligase (hexadecanoate transport via vectoral Co-A coupling) (rxn08452_c0), EC 6.2.1.3
   ATP [cytosol] + CoA [cytosol] + H+ [extracellular space] + Palmitate [extracellular space] → PPi [cytosol] + 2 H+ [cytosol] + AMP [cytosol] + Palmitoyl-CoA [cytosol]

19. Palmitoyl-CoA hydrolase (rxn00943_c0), EC 3.1.2.2
   H2O + Palmitoyl-CoA → H+ + CoA + Palmitate  (cytosol)

20. Palmitate:CoA ligase (AMP-forming) (rxn00947_c0), EC 6.2.1.3
   ATP + CoA + Palmitate → PPi + H+ + AMP + Palmitoyl-CoA  (cytosol)

21. fatty-acid-CoA ligase (hexadecenoate transport via vectoral Co-A coupling) (rxn08453_c0), EC 6.2.1.3
   ATP [cytosol] + CoA [cytosol] + H+ [extracellular space] + hexadecenoate [extracellular space] → PPi [cytosol] + H+ [cytosol] + AMP [cytosol] + Hexadecenoyl-CoA [cytosol]

22. fatty-acid-CoA ligase (octadecanoate transport via vectoral Co-A coupling) (rxn08454_c0), EC 6.2.1.3
   ATP [cytosol] + CoA [cytosol] + H+ [extracellular space] + ocdca [extracellular space] → PPi [cytosol] + 2 H+ [cytosol] + AMP [cytosol] + strcoa [cytosol]

23. Stearoyl-CoA hydrolase (rxn08444_c0), EC 3.1.2.2
   H2O + strcoa → H+ + CoA + ocdca  (cytosol)

24. acyl-coenzyme A ligase (rxn09449_c0), EC 6.2.1.3
   ATP + CoA + ocdca → PPi + H+ + AMP + strcoa  (cytosol)

25. fatty-acid-CoA ligase (octadecenoate transport via vectoral Co-A coupling) (rxn08455_c0), EC 6.2.1.3
   ATP [cytosol] + CoA [cytosol] + H+ [extracellular space] + octadecenoate [extracellular space] → PPi [cytosol] + H+ [cytosol] + AMP [cytosol] + Octadecenoyl-CoA [cytosol]

26. fatty-acid-CoA ligase (hexanoate transport via vectoral Co-A coupling) (rxn08456_c0), EC 6.2.1.3
   ATP [cytosol] + CoA [cytosol] + H+ [extracellular space] + Hexanoate [extracellular space] → PPi [cytosol] + 2 H+ [cytosol] + AMP [cytosol] + Hexanoyl-CoA [cytosol]

27. fatty-acid-CoA ligase (octanoate transport via vectoral Co-A coupling) (rxn08457_c0), EC 6.2.1.3
   ATP [cytosol] + CoA [cytosol] + H+ [extracellular space] + octanoate [extracellular space] → PPi [cytosol] + 2 H+ [cytosol] + AMP [cytosol] + Octanoyl-CoA [cytosol]

28. octanoyl-CoA ligase (rxn09444_c0), EC 6.2.1.3
   ATP + CoA + octanoate → PPi + H+ + AMP + Octanoyl-CoA  (cytosol)

29. fatty-acid--CoA ligase (octadecynoate) (rxn09447_c0), EC 6.2.1.3
   ATP + CoA + octadecynoate → PPi + AMP + Octadecynoyl-CoA  (cytosol)

30. fatty-acid--CoA ligase (Iso-C16:1) (rxn10019_c0), EC 6.2.1.3
   ATP + CoA + Fatty acid (Iso-C16:1) ⇌ PPi + H+ + AMP + Iso-C16:1 CoA  (cytosol)

31. fatty-acid--CoA ligase (anteiso-C17:1) (rxn10020_c0), EC 6.2.1.3
   ATP + CoA + Fatty acid (Anteiso-C17:1) ⇌ PPi + H+ + AMP + Anteiso-C17:1 CoA  (cytosol)

32. fatty-acid--CoA ligase (Iso-C17:1) (rxn10021_c0), EC 6.2.1.3
   ATP + CoA + Fatty acid (Iso-C17:1) ⇌ PPi + H+ + AMP + Iso-C17:1 CoA  (cytosol)

33. fatty-acid--CoA ligase (Iso-C14:0) (rxn10404_c0), EC 6.2.1.3
   ATP + CoA + fa1 → PPi + AMP + Iso-C14:0 CoA  (cytosol)

34. fatty-acid--CoA ligase (anteiso-C15:0) (rxn10405_c0), EC 6.2.1.3
   ATP + CoA + fa4 → PPi + AMP + Anteiso-C15:0 CoA  (cytosol)

35. fatty-acid--CoA ligase (Iso-C15:0) (rxn10406_c0), EC 6.2.1.3
   ATP + CoA + fa3 → PPi + AMP + Iso-C15:0 CoA  (cytosol)

36. fatty-acid--CoA ligase (Iso-C16:0) (rxn10407_c0), EC 6.2.1.3
   ATP + CoA + fa6 → PPi + AMP + Iso-C16:0 CoA  (cytosol)

37. fatty-acid--CoA ligase (Iso-C17:0) (rxn10409_c0), EC 6.2.1.3
   ATP + CoA + fa11 → PPi + AMP + Iso-C17:0 CoA  (cytosol)

38. Icosanoyl-CoA hydrolase (rxn11710_c0), EC 3.1.2.2
   H2O + Icosanoyl-CoA → 2 H+ + CoA + Arachidic acid  (cytosol)

39. Oleoyl-CoA hydrolase (rxn11711_c0), EC 3.1.2.2
   H2O + Oleoyl-CoA → H+ + CoA + Oleate  (cytosol)

40. acyl coa transferase (c18:1(c9)) (rxn12282_c0), EC 6.2.1.3
   ATP + CoA + Oleate → PPi + H+ + AMP + cis-octadec-9-enoyl-coa  (cytosol)

41. Linoleoyl-CoA hydrolase (rxn11712_c0), EC 3.1.2.2
   H2O + Linoleoyl-CoA → 2 H+ + CoA + Linoleate  (cytosol)

42. rxn11713 (rxn11713_c0), EC 3.1.2.2
   H2O + alpha-Linolenoyl-CoA → 2 H+ + CoA + Linolenate  (cytosol)

43. rxn11714 (rxn11714_c0), EC 3.1.2.2
   H2O + (5Z,8Z,11Z,14Z,17Z)-Icosapentaenoyl-CoA → 2 H+ + CoA + Eicosapentaenoic acid  (cytosol)

44. rxn11715 (rxn11715_c0), EC 3.1.2.2
   H2O + (4Z,7Z,10Z,13Z,16Z,19Z)-Docosahexaenoyl-CoA → 2 H+ + CoA + Docosahexaenoic acid  (cytosol)

45. rxn11716 (rxn11716_c0), EC 3.1.2.2
   H2O + gamma-Linolenoyl-CoA → 2 H+ + CoA + Gamolenic acid  (cytosol)

46. rxn11717 (rxn11717_c0), EC 3.1.2.2
   H2O + 8,11,14-Icosatrienoyl-CoA → 2 H+ + CoA + 8,11,14-Icosatrienoate  (cytosol)

47. rxn11718 (rxn11718_c0), EC 3.1.2.2
   H2O + Arachidonyl-CoA → 2 H+ + CoA + Arachidonate  (cytosol)